Glycolysis / Gluconeogenesis in Lactiplantibacillus plantarum
Subsystem of Lactobacillus plantarum strain RI-506 (Tjmoutinho/Lactobacillus), a genome-scale metabolic model of Lactiplantibacillus plantarum. It holds 21 reactions and 41 genes.
The model file names no subsystems; reactions are grouped by the subsystem or pathway that their identifiers have in BiGG, VMH, KEGG or MetaCyc, so a group may be only a fragment of its pathway.

reaction | equation | compartment | EC | gene rule | PMID
ATP:oxaloacetate carboxy-lyase (transphosphorylating;phosphoenolpyruvate-forming) | ATP + Oxaloacetate -> ADP + CO2 + Phosphoenolpyruvate | cytosol | 4.1.1.49 | 1590_._370_._peg_._500 | -
ITP:oxaloacetate carboxy-lyase (adding ITP; phosphoenolpyruvate-forming) | Oxaloacetate + ITP <-> CO2 + Phosphoenolpyruvate + IDP | cytosol | 4.1.1.32 | 1590_._370_._peg_._822 | -
ATP:pyruvate 2-O-phosphotransferase | ATP + Pyruvate <-> ADP + Phosphoenolpyruvate + H+ | cytosol | 2.7.1.40 | 1590_._370_._peg_._569 | -
2-phospho-D-glycerate hydro-lyase (phosphoenolpyruvate-forming) | 2-Phospho-D-glycerate <-> H2O + Phosphoenolpyruvate | cytosol | 4.2.1.11 | 1590_._370_._peg_._1596 or 1590_._370_._peg_._3260 or 1590_._370_._peg_._547 | -
Salicin 6-phosphate glucohydrolase | H2O + Salicin-6P -> beta-D-Glucose 6-phosphate + Saligenin | cytosol | 3.2.1.86 | (1590_._370_._peg_._1310 or 1590_._370_._peg_._1311 or 1590_._370_._peg_._171 or 1590_._370_._peg_._2058 or 1590_._370_._peg_._2669 or 1590_._370_._peg_._2670 or 1590_._370_._peg_._2673 or 1590_._370_._peg_._3371 or 1590_._370_._peg_._881) or (1590_._370_._peg_._1310 or 1590_._370_._peg_._1311 or 1590_._370_._peg_._171 or 1590_._370_._peg_._2058 or 1590_._370_._peg_._2669 or 1590_._370_._peg_._2670 or 1590_._370_._peg_._2673 or 1590_._370_._peg_._3371 or 1590_._370_._peg_._881) | -
beta-D-Glucose 6-phosphate ketol-isomerase | beta-D-Glucose 6-phosphate <-> D-fructose-6-phosphate | cytosol | 5.3.1.9 | 1590_._370_._peg_._2878 | -
ATP:beta-D-glucose 6-phosphotransferase | ATP + beta-D-Glucose <-> ADP + H+ + beta-D-Glucose 6-phosphate | cytosol | 2.7.1.1, 2.7.1.2 | 1590_._370_._peg_._2033 | -
alpha-D-Glucose 6-phosphate ketol-isomerase | D-glucose-6-phosphate <-> beta-D-Glucose 6-phosphate | cytosol | 5.1.3.15, 5.3.1.9 | 1590_._370_._peg_._2878 | -
D-Glyceraldehyde-3-phosphate:NAD+ oxidoreductase(phosphorylating) | NAD + Phosphate + Glyceraldehyde3-phosphate <-> NADH + H+ + 1,3-Bisphospho-D-glycerate | cytosol | 1.2.1.12, 1.2.1.59 | 1590_._370_._peg_._1593 | -
ATP:3-phospho-D-glycerate 1-phosphotransferase | ATP + 3-Phosphoglycerate <-> ADP + 1,3-Bisphospho-D-glycerate | cytosol | 2.7.2.3 | 1590_._370_._peg_._1594 | -
GTP:oxaloacetate carboxy-lyase (adding GTP;phosphoenolpyruvate-forming) | Oxaloacetate + GTP -> CO2 + GDP + Phosphoenolpyruvate | cytosol | 4.1.1.32 | 1590_._370_._peg_._822 | -
(S)-Lactate:NAD+ oxidoreductase | NAD + L-Lactate <-> NADH + Pyruvate + H+ | cytosol | 1.1.1.27 | (1590_._370_._peg_._1283 or 1590_._370_._peg_._1748 or 1590_._370_._peg_._2205 or 1590_._370_._peg_._3004 or 1590_._370_._peg_._3180) or (1590_._370_._peg_._1283 or 1590_._370_._peg_._1748 or 1590_._370_._peg_._2205 or 1590_._370_._peg_._3004 or 1590_._370_._peg_._3180) | -
pyruvate:thiamin diphosphate acetaldehydetransferase (decarboxylating) | Pyruvate + TPP + H+ -> CO2 + 2-Hydroxyethyl-ThPP | cytosol | 1.2.4.1, 2.2.1.6, 4.1.1.1 | 1590_._370_._peg_._2285 or (1590_._370_._peg_._1409 and 1590_._370_._peg_._1410) | -
2-(alpha-Hydroxyethyl)thiamine diphosphate:lipoamide | Lipoamide + 2-Hydroxyethyl-ThPP <-> TPP + S-Acetyldihydrolipoamide | cytosol | 1.2.4.1 | 1590_._370_._peg_._1409 and 1590_._370_._peg_._1410 | -
acetyl-CoA:enzyme N6-(dihydrolipoyl)lysine S-acetyltransferase | Acetyl-CoA + Dihydrolipoamide <-> CoA + S-Acetyldihydrolipoamide | cytosol | 2.3.1.12 | 1590_._370_._peg_._1411 | -
D-glyceraldehyde-3-phosphate aldose-ketose-isomerase | Glyceraldehyde3-phosphate <-> Glycerone-phosphate | cytosol | 5.3.1.1 | 1590_._370_._peg_._1595 | -
Arbutin 6-phosphate glucohydrolase | H2O + Arbutin-6P -> Quinol + beta-D-Glucose 6-phosphate | cytosol | 3.2.1.86 | (1590_._370_._peg_._1310 or 1590_._370_._peg_._1311 or 1590_._370_._peg_._171 or 1590_._370_._peg_._2058 or 1590_._370_._peg_._2669 or 1590_._370_._peg_._2670 or 1590_._370_._peg_._2673 or 1590_._370_._peg_._3371 or 1590_._370_._peg_._881) or (1590_._370_._peg_._1310 or 1590_._370_._peg_._1311 or 1590_._370_._peg_._171 or 1590_._370_._peg_._2058 or 1590_._370_._peg_._2669 or 1590_._370_._peg_._2670 or 1590_._370_._peg_._2673 or 1590_._370_._peg_._3371 or 1590_._370_._peg_._881) | -
2-Phospho-D-glycerate 2,3-phosphomutase | 2-Phospho-D-glycerate <-> 3-Phosphoglycerate | cytosol | 5.4.2.1, 5.4.2.11, 5.4.2.12 | 1590_._370_._peg_._1012 or 1590_._370_._peg_._3348 | -
Ethanol:NAD+ oxidoreductase | NAD + Ethanol <-> NADH + H+ + Acetaldehyde | cytosol | 1.1.1.1, 1.1.1.71 | (1590_._370_._peg_._1260 or 1590_._370_._peg_._1710 or 1590_._370_._peg_._2333 or 1590_._370_._peg_._355 or 1590_._370_._peg_._777) or (1590_._370_._peg_._1260 or 1590_._370_._peg_._1710 or 1590_._370_._peg_._2333 or 1590_._370_._peg_._355 or 1590_._370_._peg_._777) | -
alpha-D-Glucose 1-phosphate 1,6-phosphomutase | Glucose-1-phosphate <-> D-glucose-6-phosphate | cytosol | 5.4.2.2, 5.4.2.5 | 1590_._370_._peg_._2410 or (1590_._370_._peg_._255 or 1590_._370_._peg_._305) | -
D-glucose 1-epimerase | D-Glucose <-> beta-D-Glucose | cytosol | 5.1.3.3 | 1590_._370_._peg_._1985 or 1590_._370_._peg_._435 | -

Genes: 1590_._370_._peg_._500, 1590_._370_._peg_._1409, 1590_._370_._peg_._1410, 1590_._370_._peg_._822, 1590_._370_._peg_._569, 1590_._370_._peg_._1310, 1590_._370_._peg_._1311, 1590_._370_._peg_._171, 1590_._370_._peg_._2058, 1590_._370_._peg_._2669, 1590_._370_._peg_._2670, 1590_._370_._peg_._2673, 1590_._370_._peg_._3371, 1590_._370_._peg_._881, 1590_._370_._peg_._1593, 1590_._370_._peg_._2878, 1590_._370_._peg_._1283, 1590_._370_._peg_._1748, 1590_._370_._peg_._2205, 1590_._370_._peg_._3004, 1590_._370_._peg_._3180, 1590_._370_._peg_._1595, 1590_._370_._peg_._1411, 1590_._370_._peg_._2033, 1590_._370_._peg_._1594, 1590_._370_._peg_._1012, 1590_._370_._peg_._3348, 1590_._370_._peg_._1260, 1590_._370_._peg_._1710, 1590_._370_._peg_._2333, 1590_._370_._peg_._355, 1590_._370_._peg_._777, 1590_._370_._peg_._2285, 1590_._370_._peg_._1596, 1590_._370_._peg_._3260, 1590_._370_._peg_._547, 1590_._370_._peg_._2410, 1590_._370_._peg_._255, 1590_._370_._peg_._305, 1590_._370_._peg_._1985, 1590_._370_._peg_._435